Th17_Cell_SpecificModel (HelikarLab/COMO): CoA synthesis
Organism: Homo sapiens
10 reactions and 8 genes.

1. Pyrophasphatase (Dephospho Coenzyme A, Extracellular), EC 3.6.1.9
   Dephospho Coenzyme A + Water -> Adenosine Monophosphate + 2 Proton + Pantetheine 4-Phosphate  (extracellular)

2. Phosphatase, Extracellular, EC 3.1.3.-
   Water + Pantetheine 4-Phosphate -> Orthophosphate + Pantetheine  (extracellular)

3. ATP:Pantothenate 4-Phosphotransferase, EC 2.7.1.33
   Adenosine Triphosphate + Pantetheine -> Adenosine Diphosphate + Proton + Pantetheine 4-Phosphate  (cytoplasm)
   Genes: PANK3 or PANK2 or PANK1 or PANK4

4. Phosphopantetheine Adenylyltransferase (Ec 2.7.7.3)
   Adenosine Triphosphate + Proton + Pantetheine 4-Phosphate -> Dephospho Coenzyme A + Diphosphate  (cytoplasm)
   Genes: COASY

5. Dephospho Coenzyme A Kinase, EC 2.7.1.24
   Adenosine Triphosphate + Dephospho Coenzyme A -> Adenosine Diphosphate + Coenzyme A + Proton  (cytoplasm)
   Genes: COASY

6. Dephospho Coenzyme A Nucleotidohydrolase, EC 3.6.1.9
   Dephospho Coenzyme A + Water <-> Adenosine Monophosphate + 2 Proton + Pantetheine 4-Phosphate  (cytoplasm)
   Genes: ENPP3 or ENPP1

7. ATP:Pantothenate 4-Phosphotransferase, EC 2.7.1.33
   Adenosine Triphosphate + Pantetheine -> Adenosine Diphosphate + Proton + Pantetheine 4-Phosphate  (mitochondrion)
   Genes: PANK3 or PANK2 or PANK1 or PANK4

8. ATP:Pantetheine-4-Phosphate Adenylyltransferase, EC 2.7.7.3
   Adenosine Triphosphate + Proton + Pantetheine 4-Phosphate -> Dephospho Coenzyme A + Diphosphate  (mitochondrion)
   Genes: COASY

9. ATP:Dephospho Coenzyme A 3-Phosphotransferase, EC 2.7.1.24
   Adenosine Triphosphate + Dephospho Coenzyme A -> Adenosine Diphosphate + Coenzyme A + Proton  (mitochondrion)
   Genes: COASY

10. 3-Hydroxyisobutyryl Coenzyme A Hydrolase, EC 3.1.2.4
   3-Hydroxypropanoyl Coenzyme A + Water -> 3-Hydroxypropionate + Coenzyme A + Proton  (mitochondrion)
   Genes: HIBCH

Genes: COASY, PANK3, PANK2, PANK1, PANK4, ENPP3, ENPP1, HIBCH